Organism: Neisseria mucosa ATCC 25996
Category: Metabolite Pathway / Metabolic
Propagated by homology from SMP0290493

## Description
The salAR operon in Acinetobacter sp. strain ADP1 is a sophisticated regulatory unit that plays a crucial role in the catabolism of salicylate, a compound that can originate from sources such as ethyl salicylate. When the concentration of salicylate in the environment reaches a high level, it acts as an inducer for the regulatory protein SalR. Upon its activation, SalR binds to the promoter region of the salAR operon, initiating the transcription of its genes. This process primarily enhances the expression of salA, which encodes salicylate hydroxylase. This enzyme catalyzes the conversion of salicylate into catechol, an important metabolic intermediate. Once produced, catechol is further processed by the catBCIJFD operon, which is integral to the subsequent degradation pathway. This operon facilitates the transformation of catechol into 3-Oxoadipate , which is then broken down into succinate. Succinate is a pivotal component that enters the tricarboxylic acid (TCA) cycle, thereby contributing to the organism’s energy production. Through this metabolic route, Acinetobacter sp. strain ADP1 not only efficiently utilizes salicylate and its derivatives as carbon sources but also integrates the breakdown products into its broader energy-generating pathways. This seamless transition from salicylate to catechol and subsequently to succinate underscores the intricacy and efficiency of metabolic regulation in responses to environmental cues, illustrating the organism's ability to adapt to diverse substrates and optimize its energy yield.

Pathway: Catabolism of salicylate esters (SalAR Operon activation) (SMP0646771)